One subsystem of Path2Models BMID000000141760, a genome-scale metabolic model of Escherichia coli (strain ATCC 8739 / DSM 1576 / Crooks): 2 reactions and 14 genes.
The model assigns no subsystems; reactions are grouped by the KEGG pathway of their KEGG reaction, so a group may be only a fragment of its pathway. Arrows are two-way because the pipeline did not curate directions.

1. D-alanine:D-alanine ligase (ADP-forming), EC 6.3.2.4
   H(+) + D-alanyl-D-alanine + ADP + phosphate ⇌ 2 D-alanine zwitterion + ATP  (intracellular)
   Genes: EcolC_3251 or EcolC_3565 or MetaCyc_GI3G_3323_MONOMER or MetaCyc_GI3G_3647_MONOMER
   KEGG R01150

2. alanine racemase, EC 5.1.1.1
   D-alanine zwitterion ⇌ L-alanine zwitterion  (intracellular)
   Genes: EcolC_2435 or EcolC_3975 or MetaCyc_GI3G_894_MONOMER or MetaCyc_GI3G_1019_MONOMER or MetaCyc_GI3G_1536_MONOMER or MetaCyc_GI3G_2055_MONOMER or MetaCyc_GI3G_2351_MONOMER or MetaCyc_GI3G_2488_MONOMER or MetaCyc_GI3G_4065_MONOMER or MetaCyc_GI3G_4185_MONOMER
   KEGG R00401

Genes: EcolC_3251, EcolC_3565, MetaCyc_GI3G_3323_MONOMER, MetaCyc_GI3G_3647_MONOMER, EcolC_2435, EcolC_3975, MetaCyc_GI3G_894_MONOMER, MetaCyc_GI3G_1019_MONOMER, MetaCyc_GI3G_1536_MONOMER, MetaCyc_GI3G_2055_MONOMER, MetaCyc_GI3G_2351_MONOMER, MetaCyc_GI3G_2488_MONOMER, MetaCyc_GI3G_4065_MONOMER, MetaCyc_GI3G_4185_MONOMER

Subsystem: D-Alanine metabolism